Pentose and glucuronate interconversions in Ligilactobacillus ruminis DSM 20403 = NBRC 102161
Subsystem of Lactobacillus ruminis DSM 20403 = NBRC 102161 (Tjmoutinho/Lactobacillus), a genome-scale metabolic model of Ligilactobacillus ruminis DSM 20403 = NBRC 102161. It holds 8 reactions and 8 genes.
The model file names no subsystems; reactions are grouped by the subsystem or pathway that their identifiers have in BiGG, VMH, KEGG or MetaCyc, so a group may be only a fragment of its pathway.

1. D-xylose aldose-ketose-isomerase (rxn01044_c), EC 5.3.1.5
   Xylose <=> D-Lyxulose  (cytosol)
   Genes: 1423798_._5_._peg_._943

2. UTP:alpha-D-glucose-1-phosphate uridylyltransferase (rxn00213_c), EC 2.7.7.9
   UTP + Glucose-1-phosphate <=> PPi + UDP-glucose  (cytosol)
   Genes: 1423798_._5_._peg_._2027

3. UDP-glucose:NAD+ 6-oxidoreductase (rxn00211_c), EC 1.1.1.22
   H2O + 2 NAD + UDP-glucose <=> 2 NADH + 3 H+ + UDPglucuronate  (cytosol)
   Genes: 1423798_._5_._peg_._1678

4. rxn05122 (rxn05122_c), EC 3.2.1.67
   H2O + Digalacturonate <=> 2 D-Galacturonate  (cytosol)
   Genes: 1423798_._5_._peg_._2125

5. L-ribulose-5-phosphate 3-epimerase (rxn02321_c), EC 5.-.-.-, 5.1.3.1, 5.1.3.22
   L-ribulose-5-phosphate <=> L-Xylulose 5-phosphate  (cytosol)
   Genes: 1423798_._5_._peg_._7

6. L-Arabitol:NADP+ 1-oxidoreductase (rxn01291_c), EC 1.1.1.21
   NADP + L-Lyxitol <=> NADPH + H+ + L-Arabinose  (cytosol)
   Genes: 1423798_._5_._peg_._777

7. L-Arabinose aldose-ketose-isomerase (rxn01292_c), EC 5.3.1.4
   L-Arabinose <=> L-Ribulose  (cytosol)
   Genes: 1423798_._5_._peg_._1414

8. L-xylulose 1-phosphate glycolaldehyde-lyase (glycerone-phosphate-forming) (rxn01308_c), EC 4.1.2.19
   L-Xylulose 1-phosphate <=> Glycerone-phosphate + Glycolaldehyde  (cytosol)
   Genes: 1423798_._5_._peg_._1552